De Novo Triacylglycerol Biosynthesis TG(14:1(9Z)/20:1(11Z)/22:6(4Z,7Z,10Z,13Z,16Z,19Z)) (SMP0064620, PW065630)

Organism: Mus musculus
Category: Metabolic

Summary
A triglyceride (TG, triacylglycerol, TAG, or triacylglyceride) is an ester derived from glycerol and three fatty acids. Triglycerides are the main constituents of body fat in humans and other animals, as well as vegetable fat. They are also present in the blood to enable the bidirectional transference of adipose fat and blood glucose from the liver, and are a major component of human skin oils (Wikipedia). De novo biosynthesis of triglycerides is also known as the phosphatidic acid pathway, and it is mainly associated with the liver and adipose tissue. All membrane-localized enzymes are coloured dark green in the image. First, dihydroxyacetone phosphate (or glycerone phosphate) from glycolysis is used by the cytosolic enzyme glycerol-3-phosphate dehydrogenase [NAD(+)] to synthesize sn-glycerol 3-phosphate. Second, the mitochondrial outer membrane enzyme glycerol-3-phosphate acyltransferase esterifies an acyl-group to the sn-1 position of sn-glycerol 3-phosphate to form 1-acyl-sn-glycerol 3-phosphate (lysophosphatidic acid or LPA). The next three steps are localized to the endoplasmic reticulum membrane. The enzyme 1-acyl-sn-glycerol-3-phosphate acyltransferase converts LPA into phosphatidic acid (1,2-diacyl-sn-glycerol 3-phosphate) by esterifying an acyl-group to the sn-2 position of the glycerol backbone. Next, magnesium-dependent phosphatidate phosphatase catalyzes the conversion of phosphatidic acid into diacylglycerol. Last, the enzyme diacylglycerol O-acyltransferase synthesizes triacylglycerol from diacylglycerol and a fatty acyl-CoA.

Steps
1. NADH + Dihydroxyacetone phosphate + Hydrogen Ion => NAD + Glycerol 3-phosphate; catalysed by Glycerol-3-phosphate dehydrogenase [NAD(+)], cytoplasmic (Gpd1)
2. Myristoleoyl-CoA + Glycerol 3-phosphate => Coenzyme A + LPA(14:1(9Z)/0:0); catalysed by Glycerol-3-phosphate acyltransferase 1, mitochondrial (Gpam)
3. Transport: LPA(14:1(9Z)/0:0) [Mitochondrial Outer Membrane] => LPA(14:1(9Z)/0:0) [Endoplasmic Reticulum Membrane]
4. Gondoyl-CoA + LPA(14:1(9Z)/0:0) => Coenzyme A + PA(14:1(9Z)/20:1(11Z)); catalysed by 1-acyl-sn-glycerol-3-phosphate acyltransferase beta (Agpat2)
5. Water + PA(14:1(9Z)/20:1(11Z)) => DG(14:1(9Z)/20:1(11Z)/0:0) + Phosphate; catalysed by Phosphatidate phosphatase LPIN1 (Lpin1)
6. DG(14:1(9Z)/20:1(11Z)/0:0) + Docosahexaenoyl-CoA => Coenzyme A + TG(14:1(9Z)/20:1(11Z)/22:6(4Z,7Z,10Z,13Z,16Z,19Z)); catalysed by Diacylglycerol O-acyltransferase 1 (Dgat1)

Linked pathways
Glycolysis via Dihydroxyacetone phosphate

Proteins
Diacylglycerol O-acyltransferase 1 (Dgat1, Q9Z2A7); Glycerol-3-phosphate acyltransferase 1, mitochondrial (Gpam, Q61586); Phosphatidate phosphatase LPIN1 (Lpin1, Q91ZP3); 1-acyl-sn-glycerol-3-phosphate acyltransferase beta (Agpat2, Q8K3K7); Glycerol-3-phosphate dehydrogenase [NAD(+)], cytoplasmic (Gpd1, P13707)

Metabolites
Coenzyme A; DG(14:1(9Z)/20:1(11Z)/0:0); Dihydroxyacetone phosphate; Docosahexaenoyl-CoA; Glycerol 3-phosphate; Gondoyl-CoA; Hydrogen Ion; LPA(14:1(9Z)/0:0); Myristoleoyl-CoA; NAD; NADH; PA(14:1(9Z)/20:1(11Z)); Phosphate; TG(14:1(9Z)/20:1(11Z)/22:6(4Z,7Z,10Z,13Z,16Z,19Z)); Water